Transport, mitochondria in an organism or community that the file does not name
Subsystem of Mergem of iBsu1103v2 translated to bigg (mergem v1.1.0) (felipeg210303/GEMcompare), a genome-scale metabolic model of an organism or community that the file does not name. It holds 3 reactions and 5 genes.
The model file names no subsystems; reactions are grouped by the subsystem or pathway that their identifiers have in BiGG, VMH, KEGG or MetaCyc, so a group may be only a fragment of its pathway.

reaction | equation | compartment | EC | gene rule | PMID
GLYNA1tm: glycine reversible transport via sodium symport | Glycine_C2H5NO2 [extracellular space] + Na+_Na [extracellular space] ⇌ Glycine_C2H5NO2 [cytosol] + Na+_Na [cytosol] | several | - | peg.775 | -
MAL_na_tm: Na+/malate symporter | L-Malate_C4H4O5 [extracellular space] + Na+_Na [extracellular space] ⇌ L-Malate_C4H4O5 [cytosol] + Na+_Na [cytosol] | several | - | peg.3161 or peg.2361 | -
R_URATEtm: Uric acid permease | H+_H [extracellular space] + Urate_C5H4N4O3 [extracellular space] ⇌ H+_H [cytosol] + Urate_C5H4N4O3 [cytosol] | several | - | peg.3249 and peg.3250 | -

Genes: peg.775, peg.3249, peg.3250, peg.3161, peg.2361